One subsystem of 29332.0 (lanl/friendlyNets), a genome-scale metabolic model of Domibacillus aminovorans: 10 reactions and 10 genes.
The model file names no subsystems; reactions are grouped by the subsystem or pathway that their identifiers have in BiGG, VMH, KEGG or MetaCyc, so a group may be only a fragment of its pathway.

1. ATP:thiamine diphosphotransferase, EC 2.7.6.2
   ATP + Thiamin => AMP + TPP + H+  (cytosol)
   Genes: WP_026221570.1

2. Thiamin hydrolase, EC 3.5.99.2
   H2O + Thiamin => 4-Methyl-5--2-hydroxyethyl-thiazole + H+ + Toxopyrimidine  (cytosol)
   Genes: WP_063974374.1 or WP_063975563.1

3. ATP:4-amino-5-hydroxymethyl-2-methylpyrimidine 5-phosphotransferase, EC 2.7.1.49
   Toxopyrimidine + ATP => 4-Amino-5-phosphomethyl-2-methylpyrimidine + ADP + H+  (cytosol)
   Genes: WP_018392168.1

4. ATP:4-amino-2-methyl-5-phosphomethylpyrimidine phosphotransferase, EC 2.7.4.7
   ATP + H+ + 4-Amino-5-phosphomethyl-2-methylpyrimidine => ADP + 4-Amino-2-methyl-5-diphosphomethylpyrimidine  (cytosol)
   Genes: WP_018392168.1

5. 2-methyl-4-amino-5-hydroxymethylpyrimidine-diphosphate:4-methyl-5-(2-phosphoethyl)-thiazole 2-methyl-4-aminopyridine-5-methenyltransferase, EC 2.5.1.3
   4-Methyl-5--2-phosphoethyl-thiazole + 4-Amino-2-methyl-5-diphosphomethylpyrimidine => Thiamine phosphate + PPi  (cytosol)
   Genes: WP_157723724.1 or WP_034298421.1

6. thiamine-phosphate diphosphorylase, EC 2.5.1.3
   2-(2-Carboxy-4-methylthiazol-5-yl)ethyl phosphate + 2 H+ + 4-Amino-2-methyl-5-diphosphomethylpyrimidine => CO2 + PPi + Thiamine phosphate  (cytosol)
   Genes: WP_157723724.1 or WP_034298421.1

7. thiC (gene name), EC 4.1.99.17
   S-Adenosyl-L-methionine + AIR <=> CO + Formate + L-Methionine + H+ + 4-Amino-5-phosphomethyl-2-methylpyrimidine + 5'-Deoxyadenosine  (cytosol)
   Genes: WP_063974350.1

8. ATP:4-methyl-5-(2-hydroxyethyl)-thiazole 2-phosphotransferase, EC 2.7.1.50
   ATP + 4-Methyl-5--2-hydroxyethyl-thiazole => ADP + H+ + 4-Methyl-5--2-phosphoethyl-thiazole  (cytosol)
   Genes: WP_018392167.1

9. 1-Deoxy-D-xylulose-5-phosphate pyruvate-lyase (carboxylating), EC 2.2.1.7
   Pyruvate + H+ + Glyceraldehyde3-phosphate => CO2 + 1-deoxy-D-xylulose5-phosphate  (cytosol)
   Genes: WP_018393880.1

10. glycine oxidase, EC 1.4.3.19
   O2 + Glycine => Iminoglycine + H2O2  (cytosol)
   Genes: WP_063974569.1

Subsystem: Thiamine metabolism